Cardiolipin Biosynthesis CL(16:0/18:0/19:0/i-24:0) (SMP0238120)

Organism: Homo sapiens
Category: Metabolite Pathway / Metabolic

Reactions among these elements
1. Dihydroxyacetone phosphate + NADH => Glycerol 3-phosphate + NAD; catalyst: Glycerol-3-phosphate dehydrogenase [NAD(+)], cytoplasmic (GPD1)
2. LysoPA(16:0/0:0) + Stearoyl-CoA => PA(16:0/18:0) + Coenzyme A; catalyst: 1-Acyl-sn-glycerol-3-phosphate acyltransferase epsilon (AGPAT5)
3. Cytidine triphosphate + PA(16:0/18:0) => Pyrophosphate + CDP-DG(16:0/18:0); catalyst: Phosphatidate cytidylyltransferase 2 (CDS2)
4. CDP-DG(16:0/18:0) + Glycerol 3-phosphate => PGP(16:0/18:0) + Cytidine monophosphate; catalyst: CDP-diacylglycerol--glycerol-3-phosphate 3-phosphatidyltransferase, mitochondrial (PGS1)

Proteins
Glycerol-3-phosphate dehydrogenase [NAD(+)], cytoplasmic (GPD1, P21695); 1-Acyl-sn-glycerol-3-phosphate acyltransferase epsilon (AGPAT5, Q9NUQ2); Phosphatidate cytidylyltransferase 2 (CDS2, O95674); CDP-diacylglycerol--glycerol-3-phosphate 3-phosphatidyltransferase, mitochondrial (PGS1, Q32NB8); Phosphatidylglycerophosphatase and protein-tyrosine phosphatase 1 (PTPMT1, Q8WUK0); Cardiolipin synthase (CRLS1, Q9UJA2); Glycerol-3-phosphate acyltransferase

Genes in the diagram
GPAM

Metabolites
CDP-DG(16:0/18:0); Coenzyme A; Cytidine monophosphate; Cytidine triphosphate; Dihydroxyacetone phosphate; Glycerol 3-phosphate; Hydrogen Ion; LysoPA(16:0/0:0); NAD; NADH; PA(16:0/18:0); PG(16:0/16:0); PGP(16:0/18:0); Phosphate; Pyrophosphate; Stearoyl-CoA; Water

Summary
Cardiolipin (CL) is an important component of the inner mitochondrial membrane where it constitutes about 20% of the total lipid composition. It is essential for the optimal function of numerous enzymes that are involved in mitochondrial energy metabolism (Wikipedia). Cardiolipin biosynthesis occurs mainly in the mitochondria, but there also exists an alternative synthesis route for CDP-diacylglycerol that takes place in the endoplasmic reticulum. This second route may supplement this pathway. All membrane-localized enzymes are coloured dark green in the image. First, dihydroxyacetone phosphate (or glycerone phosphate) from glycolysis is used by the cytosolic enzyme glycerol-3-phosphate dehydrogenase [NAD(+)] to synthesize sn-glycerol 3-phosphate. Second, the mitochondrial outer membrane enzyme glycerol-3-phosphate acyltransferase esterifies an acyl-group to the sn-1 position of sn-glycerol 3-phosphate to form 1-acyl-sn-glycerol 3-phosphate (lysophosphatidic acid or LPA). Third, the enzyme 1-acyl-sn-glycerol-3-phosphate acyltransferase converts LPA into phosphatidic acid (PA or 1,2-diacyl-sn-glycerol 3-phosphate) by esterifying an acyl-group to the sn-2 position of the glycerol backbone. PA is then transferred to the inner mitochondrial membrane to continue cardiolipin synthesis. Fourth, magnesium-dependent phosphatidate cytidylyltransferase catalyzes the conversion of PA into CDP-diacylglycerol. Fifth, CDP-diacylglycerol--glycerol-3-phosphate 3-phosphatidyltransferase synthesizes phosphatidylglycerophosphate (PGP). Sixth, phosphatidylglycerophosphatase and protein-tyrosine phosphatase dephosphorylates PGP to form phosphatidylglycerol (PG). Last, cardiolipin synthase catalyzes the synthesis of cardiolipin by transferring a phosphatidyl group from a second CDP-diacylglycerol to PG. It requires a divalent metal cation cofactor.

References
PMID 16678169, PMID 21173190, PMID 22409430, PMID 18238778, PMID 16460752, PMID 24549054, PMID 7772607, PMID 14702039, PMID 17974005